# Metabolic pathways - Fusobacterium ulcerans (part 2 of 5)
KEGG pathway ful01100
Organism: Fusobacterium ulcerans (Prokaryotes > Bacteria > Fusobacteriota > Fusobacterium)
Genes are placed on KEGG's reference pathway by orthology. The organism may not use every step.

## Proline biosynthesis, glutamate => proline (module M00015, complete in this genome)
4) (S)-1-Pyrroline-5-carboxylate <=> L-Proline. L-Proline + NADP+ <=> (S)-1-Pyrroline-5-carboxylate + NADPH + H+ (R01251, EC 1.5.1.2). Catalysed by pyrroline-5-carboxylate reductase: C4N20_04180.

## Phosphatidylethanolamine (PE) biosynthesis, PA => PS => PE (module M00093, complete in this genome)
1) Phosphatidate <=> CDP-diacylglycerol. CTP + Phosphatidate <=> Diphosphate + CDP-diacylglycerol (R01799, EC 2.7.7.41). Catalysed by phosphatidate cytidylyltransferase: C4N20_03085, C4N20_06870.
2) CDP-diacylglycerol <=> Phosphatidylserine. CDP-diacylglycerol + L-Serine <=> CMP + Phosphatidylserine (R01800, EC 2.7.8.8). Catalysed by CDP-diacylglycerol---serine O-phosphatidyltransferase: pssA (C4N20_02325).
3) Phosphatidylserine <=> Phosphatidylethanolamine. Phosphatidylserine <=> Phosphatidylethanolamine + CO2 (R02055, EC 4.1.1.65). Catalysed by phosphatidylserine decarboxylase: C4N20_10495.

## CMP-Leg5Ac7Ac biosynthesis, UDP-BacNAc4NAc => CMP-Leg5Ac7Ac (module M01011, complete in this genome)
1) UDP-N,N'-diacetylbacillosamine <=> 2,4-Diacetamido-2,4,6-trideoxy-D-mannopyranose. UDP-N,N'-diacetylbacillosamine + H2O <=> UDP + 2,4-Diacetamido-2,4,6-trideoxy-D-mannopyranose (R10187, EC 3.2.1.184). Catalysed by GDP/UDP-N,N'-diacetylbacillosamine 2-epimerase (hydrolysing): neuC (C4N20_01275).
2) 2,4-Diacetamido-2,4,6-trideoxy-D-mannopyranose <=> N,N'-Diacetyllegionaminate. 2,4-Diacetamido-2,4,6-trideoxy-D-mannopyranose + Phosphoenolpyruvate + H2O <=> N,N'-Diacetyllegionaminate + Orthophosphate (R10304, EC 2.5.1.101). Catalysed by N,N'-diacetyllegionaminate synthase: neuB (C4N20_01280).
3) N,N'-Diacetyllegionaminate <=> CMP-N,N'-diacetyllegionaminate. CTP + N,N'-Diacetyllegionaminate <=> CMP-N,N'-diacetyllegionaminate + Diphosphate (R10182, EC 2.7.7.82). Catalysed by CMP-N,N'-diacetyllegionaminic acid synthase: C4N20_01270.

## GDP-D-Rha biosynthesis, GDP-Man => GDP-D-Rha (module M01018, complete in this genome)
1) GDP-mannose <=> GDP-4-dehydro-6-deoxy-D-mannose. GDP-mannose <=> GDP-4-dehydro-6-deoxy-D-mannose + H2O (R00888, EC 4.2.1.47). Catalysed by GDPmannose 4,6-dehydratase: gmd (C4N20_10940), gmd (C4N20_11205).
2) GDP-4-dehydro-6-deoxy-D-mannose <=> GDP-6-deoxy-D-mannose. GDP-6-deoxy-D-mannose + NAD+ <=> GDP-4-dehydro-6-deoxy-D-mannose + NADH + H+ (R03397, EC 1.1.1.281). Catalysed by GDP-4-dehydro-6-deoxy-D-mannose reductase: C4N20_11210. Alternatively: GDP-6-deoxy-D-mannose + NADP+ <=> GDP-4-dehydro-6-deoxy-D-mannose + NADPH + H+ (R03399, EC 1.1.1.281). Catalysed by GDP-4-dehydro-6-deoxy-D-mannose reductase: C4N20_11210.

## Phosphate acetyltransferase-acetate kinase pathway, acetyl-CoA => acetate (module M00579, complete in this genome)
1) Acetyl-CoA <=> Acetyl phosphate. Acetyl-CoA + Orthophosphate <=> CoA + Acetyl phosphate (R00230, EC 2.3.1.8). Catalysed by phosphate acetyltransferase: pta (C4N20_11090); putative phosphotransacetylase: C4N20_01465.
2) Acetyl phosphate <=> Acetate. ATP + Acetate <=> ADP + Acetyl phosphate (R00315, EC 2.7.2.1). Catalysed by acetate kinase: C4N20_11085.

## UDP-GlcA/GalA biosynthesis, UDP-Glc => UDP-GlcA => UDP-GalA (module M00999, complete in this genome)
1) UDP-glucose <=> UDP-glucuronate. UDP-glucose + H2O + 2 NAD+ <=> UDP-glucuronate + 2 NADH + 2 H+ (R00286, EC 1.1.1.22). Catalysed by UDPglucose 6-dehydrogenase: C4N20_11475.
2) UDP-glucuronate <=> UDP-D-galacturonate (R01385, EC 5.1.3.6). Catalysed by UDP-glucuronate 4-epimerase: C4N20_11470.

## UDP-ManNAcA biosynthesis, UDP-GlcNAc => UDP-ManNAcA (module M01014, complete in this genome)
1) UDP-N-acetyl-alpha-D-glucosamine <=> UDP-N-acetyl-D-mannosamine (R00420, EC 5.1.3.14). Catalysed by UDP-N-acetylglucosamine 2-epimerase (non-hydrolysing): C4N20_10925.
2) UDP-N-acetyl-D-mannosamine <=> UDP-N-acetyl-D-mannosaminouronate. UDP-N-acetyl-D-mannosamine + 2 NAD+ + H2O <=> UDP-N-acetyl-D-mannosaminouronate + 2 NADH + 2 H+ (R03317, EC 1.1.1.336). Catalysed by UDP-N-acetyl-D-mannosaminuronic acid dehydrogenase: C4N20_10930.

## Tetrahydrofolate biosynthesis, GTP => THF (module M00126, partly present)
1) GTP <=> Formamidopyrimidine nucleoside triphosphate. GTP + H2O <=> Formamidopyrimidine nucleoside triphosphate (R00428, EC 3.5.4.16). Catalysed by GTP cyclohydrolase IA: folE (C4N20_09500); GTP cyclohydrolase I: C4N20_06915.
2) Formamidopyrimidine nucleoside triphosphate <=> 2,5-Diaminopyrimidine nucleoside triphosphate. Formamidopyrimidine nucleoside triphosphate + H2O <=> 2,5-Diaminopyrimidine nucleoside triphosphate + Formate (R05046, EC 3.5.4.16). Catalysed by GTP cyclohydrolase IA: folE; GTP cyclohydrolase I: C4N20_06915.
3) 2,5-Diaminopyrimidine nucleoside triphosphate <=> 2,5-Diamino-6-(5'-triphosphoryl-3',4'-trihydroxy-2'-oxopentyl)-amino-4-oxopyrimidine (R05048, EC 3.5.4.16). Catalysed by GTP cyclohydrolase IA: folE; GTP cyclohydrolase I: C4N20_06915.
4) 2,5-Diamino-6-(5'-triphosphoryl-3',4'-trihydroxy-2'-oxopentyl)-amino-4-oxopyrimidine <=> 7,8-Dihydroneopterin 3'-triphosphate. 7,8-Dihydroneopterin 3'-triphosphate + H2O <=> 2,5-Diamino-6-(5'-triphosphoryl-3',4'-trihydroxy-2'-oxopentyl)-amino-4-oxopyrimidine (R04639, EC 3.5.4.16). Catalysed by GTP cyclohydrolase IA: folE; GTP cyclohydrolase I: C4N20_06915.
5) 7,8-Dihydroneopterin 3'-triphosphate <=> Dihydroneopterin phosphate. Reaction R04638. No gene is listed for this step.
6) Dihydroneopterin phosphate <=> 7,8-Dihydroneopterin. Reaction R04621. No gene is listed for this step.
  Alternative to steps 5-6: 7,8-Dihydroneopterin 3'-triphosphate <=> 7,8-Dihydroneopterin. 7,8-Dihydroneopterin 3'-triphosphate + 3 H2O <=> 7,8-Dihydroneopterin + 3 Orthophosphate (R04620, EC 3.1.3.1). Catalysed by alkaline phosphatase: C4N20_06395.
7) 7,8-Dihydroneopterin <=> 6-(Hydroxymethyl)-7,8-dihydropterin. 7,8-Dihydroneopterin <=> Glycolaldehyde + 6-(Hydroxymethyl)-7,8-dihydropterin (R03504, EC 4.1.2.25). Catalysed by dihydroneopterin aldolase / 2-amino-4-hydroxy-6-hydroxymethyldihydropteridine diphosphokinase: C4N20_09505.
8) 6-(Hydroxymethyl)-7,8-dihydropterin <=> 6-Hydroxymethyl-7,8-dihydropterin diphosphate. ATP + 6-(Hydroxymethyl)-7,8-dihydropterin <=> AMP + 6-Hydroxymethyl-7,8-dihydropterin diphosphate (R03503, EC 2.7.6.3). Catalysed by dihydroneopterin aldolase / 2-amino-4-hydroxy-6-hydroxymethyldihydropteridine diphosphokinase: C4N20_09505.
9) From the product of step 7: 6-(Hydroxymethyl)-7,8-dihydropterin <=> Dihydropteroate. 6-(Hydroxymethyl)-7,8-dihydropterin + 4-Aminobenzoate <=> Dihydropteroate + H2O (R03066, EC 2.5.1.15). Catalysed by dihydropteroate synthase: folP (C4N20_09520).
10) From the product of step 8: 6-Hydroxymethyl-7,8-dihydropterin diphosphate <=> Dihydropteroate. 6-Hydroxymethyl-7,8-dihydropterin diphosphate + 4-Aminobenzoate <=> Diphosphate + Dihydropteroate (R03067, EC 2.5.1.15). Catalysed by dihydropteroate synthase: folP.
11) Dihydropteroate <=> Dihydrofolate. ATP + Dihydropteroate + L-Glutamate <=> ADP + Orthophosphate + Dihydrofolate (R02237, EC 6.3.2.12, 6.3.2.17). Catalysed by dihydrofolate synthase / folylpolyglutamate synthase: C4N20_15270.
12) Dihydrofolate <=> Tetrahydrofolate. Tetrahydrofolate + NAD+ <=> Dihydrofolate + NADH + H+ (R00936, EC 1.5.1.3). Catalysed by dihydrofolate reductase: C4N20_07605. Alternatively: Tetrahydrofolate + NADP+ <=> Dihydrofolate + NADPH + H+ (R00939, EC 1.5.1.3). Catalysed by dihydrofolate reductase: C4N20_07605.

## De novo purine biosynthesis, PRPP + glutamine => IMP (module M00048, partly present)
1) 5-Phospho-alpha-D-ribose 1-diphosphate + L-Glutamine <=> 5-Phosphoribosylamine. 5-Phosphoribosylamine + Diphosphate + L-Glutamate <=> L-Glutamine + 5-Phospho-alpha-D-ribose 1-diphosphate + H2O (R01072, EC 2.4.2.14). Catalysed by amidophosphoribosyltransferase: C4N20_13420.
2) 5-Phosphoribosylamine <=> 5'-Phosphoribosylglycinamide. ATP + 5-Phosphoribosylamine + Glycine <=> ADP + Orthophosphate + 5'-Phosphoribosylglycinamide (R04144, EC 6.3.4.13). Catalysed by phosphoribosylamine---glycine ligase: C4N20_13440.
3) 5'-Phosphoribosylglycinamide <=> 5'-Phosphoribosyl-N-formylglycinamide. 10-Formyltetrahydrofolate + 5'-Phosphoribosylglycinamide <=> Tetrahydrofolate + 5'-Phosphoribosyl-N-formylglycinamide (R04325, EC 2.1.2.2). Catalysed by phosphoribosylglycinamide formyltransferase 1: C4N20_13430.
4) 5'-Phosphoribosyl-N-formylglycinamide <=> 2-(Formamido)-N1-(5'-phosphoribosyl)acetamidine. ATP + 5'-Phosphoribosyl-N-formylglycinamide + L-Glutamine + H2O <=> ADP + Orthophosphate + 2-(Formamido)-N1-(5'-phosphoribosyl)acetamidine + L-Glutamate (R04463, EC 6.3.5.3). Catalysed by phosphoribosylformylglycinamidine synthase: C4N20_13405.
5) 2-(Formamido)-N1-(5'-phosphoribosyl)acetamidine <=> Aminoimidazole ribotide. ATP + 2-(Formamido)-N1-(5'-phosphoribosyl)acetamidine <=> ADP + Orthophosphate + Aminoimidazole ribotide (R04208, EC 6.3.3.1). Catalysed by phosphoribosylformylglycinamidine cyclo-ligase: C4N20_13425.
6) Aminoimidazole ribotide <=> 5-Carboxyamino-1-(5-phospho-D-ribosyl)imidazole. Reaction R07404. No gene is listed for this step.
7) 5-Carboxyamino-1-(5-phospho-D-ribosyl)imidazole <=> 1-(5-Phospho-D-ribosyl)-5-amino-4-imidazolecarboxylate (R07405, EC 5.4.99.18). Catalysed by 5-(carboxyamino)imidazole ribonucleotide mutase: purE (C4N20_13410).
8) 1-(5-Phospho-D-ribosyl)-5-amino-4-imidazolecarboxylate <=> 1-(5'-Phosphoribosyl)-5-amino-4-(N-succinocarboxamide)-imidazole. ATP + 1-(5-Phospho-D-ribosyl)-5-amino-4-imidazolecarboxylate + L-Aspartate <=> ADP + Orthophosphate + 1-(5'-Phosphoribosyl)-5-amino-4-(N-succinocarboxamide)-imidazole (R04591, EC 6.3.2.6). Catalysed by phosphoribosylaminoimidazole-succinocarboxamide synthase: C4N20_11795, C4N20_13415.
9) 1-(5'-Phosphoribosyl)-5-amino-4-(N-succinocarboxamide)-imidazole <=> 1-(5'-Phosphoribosyl)-5-amino-4-imidazolecarboxamide. 1-(5'-Phosphoribosyl)-5-amino-4-(N-succinocarboxamide)-imidazole <=> Fumarate + 1-(5'-Phosphoribosyl)-5-amino-4-imidazolecarboxamide (R04559, EC 4.3.2.2). Catalysed by adenylosuccinate lyase: C4N20_06985.
10) 1-(5'-Phosphoribosyl)-5-amino-4-imidazolecarboxamide <=> 1-(5'-Phosphoribosyl)-5-formamido-4-imidazolecarboxamide. 10-Formyltetrahydrofolate + 1-(5'-Phosphoribosyl)-5-amino-4-imidazolecarboxamide <=> Tetrahydrofolate + 1-(5'-Phosphoribosyl)-5-formamido-4-imidazolecarboxamide (R04560, EC 2.1.2.3). Catalysed by phosphoribosylaminoimidazolecarboxamide formyltransferase / IMP cyclohydrolase: C4N20_13435.
11) 1-(5'-Phosphoribosyl)-5-formamido-4-imidazolecarboxamide <=> IMP. IMP + H2O <=> 1-(5'-Phosphoribosyl)-5-formamido-4-imidazolecarboxamide (R01127, EC 3.5.4.10). Catalysed by phosphoribosylaminoimidazolecarboxamide formyltransferase / IMP cyclohydrolase: C4N20_13435.

## Reductive pentose phosphate cycle (Calvin cycle) (module M00165, partly present)
1) CO2 + D-Ribulose 1,5-bisphosphate <=> 3-Phospho-D-glycerate. Reaction R00024. No gene is listed for this step.
2) 3-Phospho-D-glycerate <=> 3-Phospho-D-glyceroyl phosphate. Reaction R01512 (pgk), as in step 7 of module M00001.
3) 3-Phospho-D-glyceroyl phosphate <=> D-Glyceraldehyde 3-phosphate. Reaction R01061 (gap), as in step 6 of module M00001.
4) D-Glyceraldehyde 3-phosphate <=> Glycerone phosphate. Reaction R01015 (C4N20_08670), as in step 5 of module M00001.
5) D-Glyceraldehyde 3-phosphate + Glycerone phosphate <=> D-Fructose 1,6-bisphosphate. Reaction R01068 (fba, C4N20_04200, C4N20_05145), as in step 4 of module M00001.
6) D-Fructose 1,6-bisphosphate <=> D-Fructose 6-phosphate. D-Fructose 1,6-bisphosphate + H2O <=> D-Fructose 6-phosphate + Orthophosphate (R00762, EC 3.1.3.11). Catalysed by fructose-1,6-bisphosphatase II: glpX (C4N20_11325); fructose-1,6-bisphosphatase III: C4N20_09870.
7) D-Fructose 6-phosphate + D-Glyceraldehyde 3-phosphate <=> D-Erythrose 4-phosphate + D-Xylulose 5-phosphate (R01067, EC 2.2.1.1). Catalysed by transketolase: C4N20_05045, C4N20_05050.
8) D-Erythrose 4-phosphate + Glycerone phosphate <=> Sedoheptulose 1,7-bisphosphate. Sedoheptulose 1,7-bisphosphate <=> Glycerone phosphate + D-Erythrose 4-phosphate (R01829, EC 4.1.2.13). Catalysed by fructose-bisphosphate aldolase, class II: fba, C4N20_04200, C4N20_05145.
9) From the product of step 7: D-Erythrose 4-phosphate + D-Fructose 6-phosphate <=> Sedoheptulose 7-phosphate + D-Glyceraldehyde 3-phosphate. Reaction R08575. No gene is listed for this step.
10) From the product of step 8: Sedoheptulose 1,7-bisphosphate <=> Sedoheptulose 7-phosphate. Reaction R01845. No gene is listed for this step.
11) Sedoheptulose 7-phosphate + D-Glyceraldehyde 3-phosphate <=> D-Ribose 5-phosphate + D-Xylulose 5-phosphate (R01641, EC 2.2.1.1). Catalysed by transketolase: C4N20_05045, C4N20_05050.
12) D-Ribose 5-phosphate <=> D-Ribulose 5-phosphate (R01056, EC 5.3.1.6). Catalysed by ribose 5-phosphate isomerase B: rpiB (C4N20_14870).
13) From the product of step 11: D-Xylulose 5-phosphate <=> D-Ribulose 5-phosphate. D-Ribulose 5-phosphate <=> D-Xylulose 5-phosphate (R01529, EC 5.1.3.1). Catalysed by ribulose-phosphate 3-epimerase: C4N20_12060.
14) D-Ribulose 5-phosphate <=> D-Ribulose 1,5-bisphosphate. Reaction R01523. No gene is listed for this step.

## Lysine biosynthesis, acetyl-DAP pathway, aspartate => lysine (module M00525, partly present)
1) L-Aspartate <=> 4-Phospho-L-aspartate. Reaction R00480 (C4N20_04155, C4N20_14075), as in step 1 of module M00018.
2) 4-Phospho-L-aspartate <=> L-Aspartate 4-semialdehyde. Reaction R02291 (C4N20_04150, C4N20_14070), as in step 2 of module M00018.
3) L-Aspartate 4-semialdehyde <=> (2S,4S)-4-Hydroxy-2,3,4,5-tetrahydrodipicolinate. L-Aspartate 4-semialdehyde + Pyruvate <=> (2S,4S)-4-Hydroxy-2,3,4,5-tetrahydrodipicolinate + H2O (R10147, EC 4.3.3.7). Catalysed by 4-hydroxy-tetrahydrodipicolinate synthase: C4N20_04145, dapA (C4N20_09140).
4) (2S,4S)-4-Hydroxy-2,3,4,5-tetrahydrodipicolinate <=> 2,3,4,5-Tetrahydrodipicolinate. 2,3,4,5-Tetrahydrodipicolinate + NAD+ + H2O <=> (2S,4S)-4-Hydroxy-2,3,4,5-tetrahydrodipicolinate + NADH + H+ (R04198, EC 1.17.1.8). Catalysed by 4-hydroxy-tetrahydrodipicolinate reductase: C4N20_04140. Alternatively: 2,3,4,5-Tetrahydrodipicolinate + NADP+ + H2O <=> (2S,4S)-4-Hydroxy-2,3,4,5-tetrahydrodipicolinate + NADPH + H+ (R04199, EC 1.17.1.8). Catalysed by 4-hydroxy-tetrahydrodipicolinate reductase: C4N20_04140.
5) 2,3,4,5-Tetrahydrodipicolinate <=> N-Acetyl-L-2-amino-6-oxopimelate. 2,3,4,5-Tetrahydrodipicolinate + Acetyl-CoA + H2O <=> N-Acetyl-L-2-amino-6-oxopimelate + CoA (R04364, EC 2.3.1.89). Catalysed by tetrahydrodipicolinate N-acetyltransferase: dapD (C4N20_04135).
6) N-Acetyl-L-2-amino-6-oxopimelate <=> N6-Acetyl-LL-2,6-diaminoheptanedioate. N6-Acetyl-LL-2,6-diaminoheptanedioate + 2-Oxoglutarate <=> N-Acetyl-L-2-amino-6-oxopimelate + L-Glutamate (R04467, EC 2.6.1.-). Catalysed by aminotransferase: C4N20_04130.
7) N6-Acetyl-LL-2,6-diaminoheptanedioate <=> LL-2,6-Diaminoheptanedioate. Reaction R02733. No gene is listed for this step.
8) LL-2,6-Diaminoheptanedioate <=> meso-2,6-Diaminoheptanedioate (R02735, EC 5.1.1.7). Catalysed by diaminopimelate epimerase: C4N20_00440.
9) meso-2,6-Diaminoheptanedioate <=> L-Lysine. meso-2,6-Diaminoheptanedioate <=> L-Lysine + CO2 (R00451, EC 4.1.1.20). Catalysed by diaminopimelate decarboxylase: lysA (C4N20_00455), C4N20_14485.

## Riboflavin biosynthesis, plants and bacteria, GTP => riboflavin/FMN/FAD (module M00125, partly present)
1) GTP <=> 2,5-Diamino-6-(5-phospho-D-ribosylamino)pyrimidin-4(3H)-one. GTP + 4 H2O <=> Formate + 2,5-Diamino-6-(5-phospho-D-ribosylamino)pyrimidin-4(3H)-one + 2 Orthophosphate (R00425, EC 3.5.4.25). Catalysed by 3,4-dihydroxy 2-butanone 4-phosphate synthase / GTP cyclohydrolase II: C4N20_08635.
2) 2,5-Diamino-6-(5-phospho-D-ribosylamino)pyrimidin-4(3H)-one <=> 5-Amino-6-(5'-phosphoribosylamino)uracil. 2,5-Diamino-6-(5-phospho-D-ribosylamino)pyrimidin-4(3H)-one + H2O <=> 5-Amino-6-(5'-phosphoribosylamino)uracil + Ammonia (R03459, EC 3.5.4.26). Catalysed by diaminohydroxyphosphoribosylaminopyrimidine deaminase / 5-amino-6-(5-phosphoribosylamino)uracil reductase: ribD (C4N20_08625).
3) 5-Amino-6-(5'-phosphoribosylamino)uracil <=> 5-Amino-6-(5'-phospho-D-ribitylamino)uracil. 5-Amino-6-(5'-phospho-D-ribitylamino)uracil + NADP+ <=> 5-Amino-6-(5'-phosphoribosylamino)uracil + NADPH + H+ (R03458, EC 1.1.1.193). Catalysed by diaminohydroxyphosphoribosylaminopyrimidine deaminase / 5-amino-6-(5-phosphoribosylamino)uracil reductase: ribD.
4) 5-Amino-6-(5'-phospho-D-ribitylamino)uracil <=> 5-Amino-6-(1-D-ribitylamino)uracil. Reaction R07280. No gene is listed for this step.
5) New starting compound: D-Ribulose 5-phosphate <=> L-3,4-Dihydroxybutan-2-one 4-phosphate. D-Ribulose 5-phosphate <=> L-3,4-Dihydroxybutan-2-one 4-phosphate + Formate (R07281, EC 4.1.99.12). Catalysed by 3,4-dihydroxy 2-butanone 4-phosphate synthase / GTP cyclohydrolase II: C4N20_08635.
6) 5-Amino-6-(1-D-ribitylamino)uracil + L-3,4-Dihydroxybutan-2-one 4-phosphate <=> 6,7-Dimethyl-8-(D-ribityl)lumazine. 5-Amino-6-(1-D-ribitylamino)uracil + L-3,4-Dihydroxybutan-2-one 4-phosphate <=> 6,7-Dimethyl-8-(D-ribityl)lumazine + 2 H2O + Orthophosphate (R04457, EC 2.5.1.78). Catalysed by 6,7-dimethyl-8-ribityllumazine synthase: C4N20_08620.
7) 6,7-Dimethyl-8-(D-ribityl)lumazine <=> Riboflavin. 2 6,7-Dimethyl-8-(D-ribityl)lumazine <=> Riboflavin + 5-Amino-6-(1-D-ribitylamino)uracil (R00066, EC 2.5.1.9). Catalysed by riboflavin synthase: C4N20_08630.
8) Riboflavin <=> FMN. ATP + Riboflavin <=> ADP + FMN (R00549, EC 2.7.1.26). Catalysed by riboflavin kinase / FMN adenylyltransferase: C4N20_13195.
9) FMN <=> FAD. ATP + FMN <=> Diphosphate + FAD (R00161, EC 2.7.7.2). Catalysed by riboflavin kinase / FMN adenylyltransferase: C4N20_13195.

## C5 isoprenoid biosynthesis, non-mevalonate pathway (module M00096, partly present)
1) D-Glyceraldehyde 3-phosphate + Pyruvate <=> 1-Deoxy-D-xylulose 5-phosphate. Pyruvate + D-Glyceraldehyde 3-phosphate <=> 1-Deoxy-D-xylulose 5-phosphate + CO2 (R05636, EC 2.2.1.7). Catalysed by 1-deoxy-D-xylulose-5-phosphate synthase: dxs (C4N20_04285), C4N20_07895.
2) 1-Deoxy-D-xylulose 5-phosphate <=> 2-C-Methyl-D-erythritol 4-phosphate. 2-C-Methyl-D-erythritol 4-phosphate + NADP+ <=> 1-Deoxy-D-xylulose 5-phosphate + NADPH + H+ (R05688, EC 1.1.1.267). Catalysed by 1-deoxy-D-xylulose-5-phosphate reductoisomerase: C4N20_06875.
3) 2-C-Methyl-D-erythritol 4-phosphate <=> 4-(Cytidine 5'-diphospho)-2-C-methyl-D-erythritol. 2-C-Methyl-D-erythritol 4-phosphate + CTP <=> 4-(Cytidine 5'-diphospho)-2-C-methyl-D-erythritol + Diphosphate (R05633, EC 2.7.7.60). Catalysed by 2-C-methyl-D-erythritol 4-phosphate cytidylyltransferase: ispD (C4N20_06525).
4) 4-(Cytidine 5'-diphospho)-2-C-methyl-D-erythritol <=> 2-Phospho-4-(cytidine 5'-diphospho)-2-C-methyl-D-erythritol. 4-(Cytidine 5'-diphospho)-2-C-methyl-D-erythritol + ATP <=> 2-Phospho-4-(cytidine 5'-diphospho)-2-C-methyl-D-erythritol + ADP (R05634, EC 2.7.1.148). Catalysed by 4-diphosphocytidyl-2-C-methyl-D-erythritol kinase: ispE (C4N20_06265).
5) 2-Phospho-4-(cytidine 5'-diphospho)-2-C-methyl-D-erythritol <=> 2-C-Methyl-D-erythritol 2,4-cyclodiphosphate. 2-Phospho-4-(cytidine 5'-diphospho)-2-C-methyl-D-erythritol <=> 2-C-Methyl-D-erythritol 2,4-cyclodiphosphate + CMP (R05637, EC 4.6.1.12). Catalysed by 2-C-methyl-D-erythritol 2,4-cyclodiphosphate synthase: C4N20_04800.
6) 2-C-Methyl-D-erythritol 2,4-cyclodiphosphate <=> 1-Hydroxy-2-methyl-2-butenyl 4-diphosphate. 2-C-Methyl-D-erythritol 2,4-cyclodiphosphate + 2 Reduced ferredoxin <=> 1-Hydroxy-2-methyl-2-butenyl 4-diphosphate + H2O + 2 Oxidized ferredoxin (R08689, EC 1.17.7.1). Catalysed by (E)-4-hydroxy-3-methylbut-2-enyl-diphosphate synthase: C4N20_03615. Alternatively: 1-Hydroxy-2-methyl-2-butenyl 4-diphosphate + H2O + Oxidized flavodoxin <=> 2-C-Methyl-D-erythritol 2,4-cyclodiphosphate + Reduced flavodoxin (R10859, EC 1.17.7.3). Catalysed by (E)-4-hydroxy-3-methylbut-2-enyl-diphosphate synthase: C4N20_03615.
7) 1-Hydroxy-2-methyl-2-butenyl 4-diphosphate <=> Isopentenyl diphosphate. 1-Hydroxy-2-methyl-2-butenyl 4-diphosphate + 2 Reduced ferredoxin + 2 H+ <=> Isopentenyl diphosphate + 2 Oxidized ferredoxin + H2O (R05884, EC 1.17.7.4). Catalysed by 4-hydroxy-3-methylbut-2-en-1-yl diphosphate reductase: ispH (C4N20_04360).
8) Isopentenyl diphosphate <=> Dimethylallyl diphosphate. Reaction R01123. No gene is listed for this step.

## Pimeloyl-ACP biosynthesis, BioC-BioH pathway, malonyl-ACP => pimeloyl-ACP (module M00572, partly present)
1) Malonyl-[acyl-carrier protein] <=> Malonyl-[acp] methyl ester. S-Adenosyl-L-methionine + Malonyl-[acyl-carrier protein] <=> S-Adenosyl-L-homocysteine + Malonyl-[acp] methyl ester (R09543, EC 2.1.1.197). Catalysed by malonyl-CoA O-methyltransferase: C4N20_01625.
2) Malonyl-[acp] methyl ester <=> 3-Ketoglutaryl-[acp] methyl ester. Malonyl-[acp] methyl ester + Malonyl-[acyl-carrier protein] <=> 3-Ketoglutaryl-[acp] methyl ester + CO2 + Acyl-carrier protein (R10115, EC 2.3.1.179). Catalysed by 3-oxoacyl-[acyl-carrier-protein] synthase II: fabF.
3) 3-Ketoglutaryl-[acp] methyl ester <=> 3-Hydroxyglutaryl-[acp] methyl ester. 3-Ketoglutaryl-[acp] methyl ester + NADPH + H+ <=> 3-Hydroxyglutaryl-[acp] methyl ester + NADP+ (R10116, EC 1.1.1.100). Catalysed by 3-oxoacyl-[acyl-carrier protein] reductase: fabG.
4) 3-Hydroxyglutaryl-[acp] methyl ester <=> Enoylglutaryl-[acp] methyl ester. 3-Hydroxyglutaryl-[acp] methyl ester <=> Enoylglutaryl-[acp] methyl ester + H2O (R10117, EC 4.2.1.59). Catalysed by 3-hydroxyacyl-[acyl-carrier-protein] dehydratase: fabZ.
5) Enoylglutaryl-[acp] methyl ester <=> Glutaryl-[acp] methyl ester. Reaction R10118. No gene is listed for this step.
6) Glutaryl-[acp] methyl ester <=> 3-Ketopimeloyl-[acp] methyl ester. Glutaryl-[acp] methyl ester + Malonyl-[acyl-carrier protein] <=> 3-Ketopimeloyl-[acp] methyl ester + CO2 + Acyl-carrier protein (R10119, EC 2.3.1.179). Catalysed by 3-oxoacyl-[acyl-carrier-protein] synthase II: fabF.
7) 3-Ketopimeloyl-[acp] methyl ester <=> 3-Hydroxypimeloyl-[acp] methyl ester. 3-Ketopimeloyl-[acp] methyl ester + NADPH + H+ <=> 3-Hydroxypimeloyl-[acp] methyl ester + NADP+ (R10120, EC 1.1.1.100). Catalysed by 3-oxoacyl-[acyl-carrier protein] reductase: fabG.
8) 3-Hydroxypimeloyl-[acp] methyl ester <=> Enoylpimeloyl-[acp] methyl ester. 3-Hydroxypimeloyl-[acp] methyl ester <=> Enoylpimeloyl-[acp] methyl ester + H2O (R10121, EC 4.2.1.59). Catalysed by 3-hydroxyacyl-[acyl-carrier-protein] dehydratase: fabZ.
9) Enoylpimeloyl-[acp] methyl ester <=> Pimeloyl-[acyl-carrier protein] methyl ester. Reaction R10122. No gene is listed for this step.
10) Pimeloyl-[acyl-carrier protein] methyl ester <=> Pimeloyl-[acyl-carrier protein]. Pimeloyl-[acyl-carrier protein] methyl ester + H2O <=> Pimeloyl-[acyl-carrier protein] + Methanol (R09725, EC 3.1.1.85). Catalysed by pimeloyl-[acyl-carrier protein] methyl ester esterase: C4N20_01620.

## Methionine salvage pathway (module M00034, partly present)
1) L-Methionine <=> S-Adenosyl-L-methionine. Orthophosphate + Diphosphate + S-Adenosyl-L-methionine <=> ATP + L-Methionine + H2O (R00177, EC 2.5.1.6). Catalysed by S-adenosylmethionine synthetase: C4N20_01125.
2) S-Adenosyl-L-methionine <=> S-Adenosylmethioninamine. S-Adenosyl-L-methionine + H+ <=> S-Adenosylmethioninamine + CO2 (R00178, EC 4.1.1.50). Catalysed by S-adenosylmethionine decarboxylase: speD (C4N20_06280).
3) S-Adenosylmethioninamine <=> 5'-Methylthioadenosine. Reaction R01920. No gene is listed for this step.
4) 5'-Methylthioadenosine <=> 5-Methylthio-D-ribose. 5'-Methylthioadenosine + H2O <=> Adenine + 5-Methylthio-D-ribose (R01401, EC 3.2.2.9). Catalysed by adenosylhomocysteine nucleosidase: C4N20_10530, C4N20_13095, C4N20_15275.
5) 5-Methylthio-D-ribose <=> S-Methyl-5-thio-D-ribose 1-phosphate. ATP + 5-Methylthio-D-ribose <=> ADP + S-Methyl-5-thio-D-ribose 1-phosphate (R04143, EC 2.7.1.100). Catalysed by 5-methylthioribose kinase: C4N20_04725.
  Alternative to steps 4-5: 5'-Methylthioadenosine <=> S-Methyl-5-thio-D-ribose 1-phosphate. 5'-Methylthioadenosine + Orthophosphate <=> Adenine + S-Methyl-5-thio-D-ribose 1-phosphate (R01402, EC 2.4.2.28). Catalysed by purine-nucleoside/S-methyl-5'-thioadenosine phosphorylase / adenosine deaminase: pgeF (C4N20_08105).
6) S-Methyl-5-thio-D-ribose 1-phosphate <=> S-Methyl-5-thio-D-ribulose 1-phosphate (R04420, EC 5.3.1.23). Catalysed by methylthioribose-1-phosphate isomerase: C4N20_04730.
7) S-Methyl-5-thio-D-ribulose 1-phosphate <=> 2,3-Diketo-5-methylthiopentyl-1-phosphate. Reaction R07392. No gene is listed for this step.
8) 2,3-Diketo-5-methylthiopentyl-1-phosphate <=> 2-Hydroxy-3-keto-5-methylthiopentenyl-1-phosphate. Reaction R07393. No gene is listed for this step.
9) 2-Hydroxy-3-keto-5-methylthiopentenyl-1-phosphate <=> 1,2-Dihydroxy-5-(methylthio)pent-1-en-3-one. Reaction R07394. No gene is listed for this step.
10) 1,2-Dihydroxy-5-(methylthio)pent-1-en-3-one <=> 4-Methylthio-2-oxobutanoic acid. Reaction R07364. No gene is listed for this step.
11) 4-Methylthio-2-oxobutanoic acid <=> L-Methionine. 4-Methylthio-2-oxobutanoic acid + L-Glutamate <=> L-Methionine + 2-Oxoglutarate (R07396, EC 2.6.1.57). Catalysed by aromatic-amino-acid transaminase: C4N20_15410.

## KDO2-lipid A biosynthesis, Raetz pathway, LpxL-LpxM type (module M00060, partly present)
1) UDP-N-acetyl-alpha-D-glucosamine <=> UDP-3-O-(3-hydroxytetradecanoyl)-N-acetylglucosamine. (3R)-3-Hydroxytetradecanoyl-[acyl-carrier protein] + UDP-N-acetyl-alpha-D-glucosamine <=> Acyl-carrier protein + UDP-3-O-(3-hydroxytetradecanoyl)-N-acetylglucosamine (R04567, EC 2.3.1.129). Catalysed by UDP-N-acetylglucosamine acyltransferase: C4N20_02290.
2) UDP-3-O-(3-hydroxytetradecanoyl)-N-acetylglucosamine <=> UDP-3-O-(3-hydroxytetradecanoyl)-D-glucosamine. UDP-3-O-(3-hydroxytetradecanoyl)-N-acetylglucosamine + H2O <=> UDP-3-O-(3-hydroxytetradecanoyl)-D-glucosamine + Acetate (R04587, EC 3.5.1.108). Catalysed by UDP-3-O-[3-hydroxymyristoyl] N-acetylglucosamine deacetylase: lpxC (C4N20_02300).
3) UDP-3-O-(3-hydroxytetradecanoyl)-D-glucosamine <=> UDP-2,3-bis(3-hydroxytetradecanoyl)glucosamine. UDP-3-O-(3-hydroxytetradecanoyl)-D-glucosamine + (3R)-3-Hydroxytetradecanoyl-[acyl-carrier protein] <=> UDP-2,3-bis(3-hydroxytetradecanoyl)glucosamine + Acyl-carrier protein (R04550, EC 2.3.1.191). Catalysed by UDP-3-O-[3-hydroxymyristoyl] glucosamine N-acyltransferase: lpxD (C4N20_00040).
4) UDP-2,3-bis(3-hydroxytetradecanoyl)glucosamine <=> Lipid X. UDP-2,3-bis(3-hydroxytetradecanoyl)glucosamine + H2O <=> UMP + Lipid X (R04549, EC 3.6.1.54). Catalysed by UDP-2,3-diacylglucosamine hydrolase: C4N20_02285.
5) UDP-2,3-bis(3-hydroxytetradecanoyl)glucosamine + Lipid X <=> Lipid A disaccharide. UDP-2,3-bis(3-hydroxytetradecanoyl)glucosamine + Lipid X <=> UDP + Lipid A disaccharide (R04606, EC 2.4.1.182). Catalysed by lipid-A-disaccharide synthase: lpxB (C4N20_02280).
6) Lipid A disaccharide <=> 2,3,2'3'-Tetrakis(3-hydroxytetradecanoyl)-D-glucosaminyl-1,6-beta-D-glucosamine 1,4'-bisphosphate. ATP + Lipid A disaccharide <=> ADP + 2,3,2'3'-Tetrakis(3-hydroxytetradecanoyl)-D-glucosaminyl-1,6-beta-D-glucosamine 1,4'-bisphosphate (R04657, EC 2.7.1.130). Catalysed by tetraacyldisaccharide 4'-kinase: lpxK (C4N20_09905).
7) 2,3,2'3'-Tetrakis(3-hydroxytetradecanoyl)-D-glucosaminyl-1,6-beta-D-glucosamine 1,4'-bisphosphate <=> 3-Deoxy-D-manno-octulosonyl-lipid IV(A). Reaction R04658. No gene is listed for this step.
8) 3-Deoxy-D-manno-octulosonyl-lipid IV(A) <=> KDO2-lipid IVA. Reaction R05074. No gene is listed for this step.
9) KDO2-lipid IVA <=> Lauroyl-KDO2-lipid IV(A). Dodecanoyl-[acyl-carrier protein] + KDO2-lipid IVA <=> Lauroyl-KDO2-lipid IV(A) + Acyl-carrier protein (R05146, EC 2.3.1.241). Catalysed by Kdo2-lipid IVA lauroyltransferase/acyltransferase: C4N20_15280.
10) Lauroyl-KDO2-lipid IV(A) <=> KDO2-lipid A. Reaction R05075. No gene is listed for this step.

## Methionine biosynthesis, aspartate => homoserine => methionine (module M00017, partly present)
1) L-Aspartate <=> 4-Phospho-L-aspartate. Reaction R00480 (C4N20_04155, C4N20_14075), as in step 1 of module M00018.
2) 4-Phospho-L-aspartate <=> L-Aspartate 4-semialdehyde. Reaction R02291 (C4N20_04150, C4N20_14070), as in step 2 of module M00018.
3) L-Aspartate 4-semialdehyde <=> L-Homoserine. Reaction R01773 (C4N20_14080), as in step 3 of module M00018. Alternatively: Reaction R01775 (C4N20_14080), as in step 3 of module M00018.
4) L-Homoserine <=> O-Succinyl-L-homoserine. Reaction R01777. No gene is listed for this step.
5) O-Succinyl-L-homoserine <=> L-Cystathionine. Reaction R03260. No gene is listed for this step.
6) From the product of step 3: L-Homoserine <=> O-Phospho-L-homoserine. Reaction R01771 (C4N20_14090, C4N20_15005), as in step 4 of module M00018.
7) O-Phospho-L-homoserine <=> L-Cystathionine. Reaction R13363. No gene is listed for this step.
8) L-Cystathionine <=> L-Homocysteine. L-Cystathionine + H2O <=> L-Homocysteine + Ammonia + Pyruvate (R01286, EC 4.4.1.13). Catalysed by cysteine-S-conjugate beta-lyase: C4N20_02790, C4N20_03695, C4N20_07395, C4N20_13000, C4N20_15880.
9) L-Homocysteine <=> L-Methionine. 5-Methyltetrahydrofolate + L-Homocysteine <=> Tetrahydrofolate + L-Methionine (R00946, EC 2.1.1.13). Catalysed by 5-methyltetrahydrofolate--homocysteine methyltransferase: metH (C4N20_01100).

## Siroheme biosynthesis, glutamyl-tRNA => siroheme (module M00846, partly present)
1) L-Glutamyl-tRNA(Glu) <=> (S)-4-Amino-5-oxopentanoate. L-Glutamyl-tRNA(Glu) + NADPH + H+ <=> (S)-4-Amino-5-oxopentanoate + tRNA(Glu) + NADP+ (R04109, EC 1.2.1.70). Catalysed by glutamyl-tRNA reductase: hemA (C4N20_05695).
2) (S)-4-Amino-5-oxopentanoate <=> 5-Aminolevulinate. 5-Aminolevulinate <=> (S)-4-Amino-5-oxopentanoate (R02272, EC 5.4.3.8). Catalysed by glutamate-1-semialdehyde 2,1-aminomutase: hemL (C4N20_05715).
3) 5-Aminolevulinate <=> Porphobilinogen. 2 5-Aminolevulinate <=> Porphobilinogen + 2 H2O (R00036, EC 4.2.1.24). Catalysed by porphobilinogen synthase: C4N20_05710.
4) Porphobilinogen <=> Hydroxymethylbilane. 4 Porphobilinogen + H2O <=> Hydroxymethylbilane + 4 Ammonia (R00084, EC 2.5.1.61). Catalysed by hydroxymethylbilane synthase: C4N20_05700.
5) Hydroxymethylbilane <=> Uroporphyrinogen III. Hydroxymethylbilane <=> Uroporphyrinogen III + H2O (R03165, EC 4.2.1.75). Catalysed by uroporphyrinogen III methyltransferase / synthase: cobA.
6) Uroporphyrinogen III <=> Precorrin 2. Reaction R03194 (cobA), as in step 1 of module M00924.
7) Precorrin 2 <=> Sirohydrochlorin. Reaction R03947 (C4N20_05720), as in step 2 of module M00924.
8) Sirohydrochlorin <=> Siroheme. Reaction R02864. No gene is listed for this step.

## Cobalamin biosynthesis, aerobic, uroporphyrinogen III => precorrin 2 => cobyrinate a,c-diamide (module M00925, partly present)
1) Uroporphyrinogen III <=> Precorrin 2. Reaction R03194 (cobA), as in step 1 of module M00924.
2) Precorrin 2 <=> Precorrin 3A. S-Adenosyl-L-methionine + Precorrin 2 <=> S-Adenosyl-L-homocysteine + Precorrin 3A + H+ (R03948, EC 2.1.1.130). Catalysed by precorrin-2/cobalt-factor-2 C20-methyltransferase: cobI.
3) Precorrin 3A <=> Precorrin 3B. Reaction R05217. No gene is listed for this step.
4) Precorrin 3B <=> Precorrin 4. S-Adenosyl-L-methionine + Precorrin 3B <=> S-Adenosyl-L-homocysteine + Precorrin 4 (R05180, EC 2.1.1.131). Catalysed by precorrin-3B C17-methyltransferase / cobalt-factor III methyltransferase: cobJ.
5) Precorrin 4 <=> Precorrin 5. S-Adenosyl-L-methionine + Precorrin 4 <=> S-Adenosyl-L-homocysteine + Precorrin 5 (R05181, EC 2.1.1.133). Catalysed by precorrin-4/cobalt-precorrin-4 C11-methyltransferase: cobM.
6) Precorrin 5 <=> Precorrin 6X. Reaction R05219. No gene is listed for this step.
7) Precorrin 6X <=> Precorrin 6Y. Precorrin 6Y + NADP+ <=> Precorrin 6X + NADPH + H+ (R05150, EC 1.3.1.54). Catalysed by precorrin-6A/cobalt-precorrin-6A reductase: C4N20_15040.
8) Precorrin 6Y <=> Precorrin 8X. Reaction R05149. No gene is listed for this step.
9) Precorrin 8X <=> Hydrogenobyrinate (R05177, EC 5.4.99.61). Catalysed by precorrin-8X/cobalt-precorrin-8 methylmutase: cbiC.
10) Hydrogenobyrinate <=> Hydrogenobyrinate a,c diamide. Hydrogenobyrinate + 2 L-Glutamine + 2 ATP + 2 H2O <=> Hydrogenobyrinate a,c diamide + 2 Orthophosphate + 2 L-Glutamate + 2 ADP (R05224, EC 6.3.5.9). Catalysed by cobyrinic acid a,c-diamide synthase: C4N20_15085.
11) Hydrogenobyrinate a,c diamide <=> Cob(II)yrinate a,c diamide. Reaction R05227. No gene is listed for this step.

## Shikimate pathway, phosphoenolpyruvate + erythrose-4P => chorismate (module M00022, partly present)
1) Phosphoenolpyruvate + D-Erythrose 4-phosphate <=> 2-Dehydro-3-deoxy-D-arabino-heptonate 7-phosphate. Phosphoenolpyruvate + D-Erythrose 4-phosphate + H2O <=> 2-Dehydro-3-deoxy-D-arabino-heptonate 7-phosphate + Orthophosphate (R01826, EC 2.5.1.54). Catalysed by 3-deoxy-7-phosphoheptulonate synthase: aroF (C4N20_04700), aroF (C4N20_08100).
2) 2-Dehydro-3-deoxy-D-arabino-heptonate 7-phosphate <=> 3-Dehydroquinate. 2-Dehydro-3-deoxy-D-arabino-heptonate 7-phosphate <=> 3-Dehydroquinate + Orthophosphate (R03083, EC 4.2.3.4). Catalysed by 3-dehydroquinate synthase: aroB (C4N20_04710).
3) 3-Dehydroquinate <=> 3-Dehydroshikimate. 3-Dehydroquinate <=> 3-Dehydroshikimate + H2O (R03084, EC 4.2.1.10). Catalysed by 3-dehydroquinate dehydratase II: aroQ (C4N20_13395).
4) 3-Dehydroshikimate <=> Shikimate. Reaction R02413. No gene is listed for this step.
5) Shikimate <=> Shikimate 3-phosphate. ATP + Shikimate <=> ADP + Shikimate 3-phosphate (R02412, EC 2.7.1.71). Catalysed by shikimate kinase: C4N20_14330.
